filtered-Reactions.tbl (DriesClose/Validation-PaRMMoSaHN): sedoheptulose bisphosphate bypass
Organism: an organism or community that the file does not name
4 reactions and 1 gene.

1. D-fructose-1,6-bisphosphate D-glyceraldehyde-3-phosphate-lyase (glycerone-phosphate-forming) (rxn00786_c0), EC 4.1.2.13, 4.1.2.7
   D-fructose-1,6-bisphosphate <=> Glycerone-phosphate + Glyceraldehyde3-phosphate  (cytosol)
   Genes: NOEMGP_08645

2. Sedoheptulose 1,7-bisphosphate D-glyceraldehyde-3-phosphate-lyase (rxn01334_c0), EC 4.1.2.13, 4.1.2.7
   Sedoheptulose 1,7-bisphosphate <=> Glycerone-phosphate + D-Erythrose4-phosphate  (cytosol)
   Genes: NOEMGP_08645

3. D-Fructose 1-phosphate D-glyceraldehyde-3-phosphate-lyase (rxn01870_c0), EC 4.1.2.13, 4.1.2.7
   D-fructose-1-phosphate <=> Glycerone-phosphate + D-Glyceraldehyde  (cytosol)
   Genes: NOEMGP_08645

4. beta-D-fructose-1,6-bisphosphate D-glyceraldehyde-3-phosphate-lyase (glycerone-phosphate-forming) (rxn15116_c0), EC 4.1.2.13, 4.1.2.7
   1,6-di-O-phosphonato-beta-D-fructofuranose <=> Glycerone-phosphate + Glyceraldehyde3-phosphate  (cytosol)
   Genes: NOEMGP_08645